One subsystem of AGORA2 Blautia nov ERR2230064, a genome-scale metabolic model of Blautia nov ERR2230064, version 2.01: 18 reactions and 3 genes.

reaction | equation | compartment | EC | gene rule | PMID
Hydrolysis of L-alanyl-L-aspartate | L-alanyl-L-aspartate + H2O <-> L-alanine + L-aspartate | cytosol | 3.4.11.23 | ERR2230064.contigs.RAST.CDS.671 or ERR2230064.contigs.RAST.CDS.3211 or ERR2230064.contigs.RAST.CDS.1639 | -
Hydrolysis of L-alanyl-L-glutamine | L-alanyl-L-glutamine + H2O <-> L-alanine + L-glutamine | cytosol | 3.4.11.23 | ERR2230064.contigs.RAST.CDS.671 or ERR2230064.contigs.RAST.CDS.3211 or ERR2230064.contigs.RAST.CDS.1639 | -
Hydrolysis of L-alanyl-L-glutamate | L-alanyl-L-glutamate + H2O <-> L-alanine + L-glutamate | cytosol | 3.4.11.23 | ERR2230064.contigs.RAST.CDS.671 or ERR2230064.contigs.RAST.CDS.3211 or ERR2230064.contigs.RAST.CDS.1639 | -
Hydrolysis of L-alanylglycine | L-alanylglycine + H2O <-> L-alanine + Glycine | cytosol | 3.4.11.23 | ERR2230064.contigs.RAST.CDS.671 or ERR2230064.contigs.RAST.CDS.3211 or ERR2230064.contigs.RAST.CDS.1639 | -
Hydrolysis of L-alanyl-L-histidine | L-alanyl-L-histidine + H2O <-> L-alanine + L-histidine | cytosol | 3.4.11.23 | ERR2230064.contigs.RAST.CDS.671 or ERR2230064.contigs.RAST.CDS.3211 or ERR2230064.contigs.RAST.CDS.1639 | -
Hydrolysis of L-alanyl-L-leucine | L-alanyl-L-leucine + H2O <-> L-alanine + L-leucine | cytosol | 3.4.11.23 | ERR2230064.contigs.RAST.CDS.671 or ERR2230064.contigs.RAST.CDS.3211 or ERR2230064.contigs.RAST.CDS.1639 | -
Hydrolysis of L-alanyl-L-threonine | L-alanyl-L-threonine + H2O <-> L-alanine + L-threonine | cytosol | 3.4.11.23 | ERR2230064.contigs.RAST.CDS.671 or ERR2230064.contigs.RAST.CDS.3211 or ERR2230064.contigs.RAST.CDS.1639 | -
Hydrolysis of L-methionyl-L-alanine | H2O + L-methionyl-L-alanine <-> L-alanine + L-methionine | cytosol | 3.4.11.23 | ERR2230064.contigs.RAST.CDS.671 or ERR2230064.contigs.RAST.CDS.3211 or ERR2230064.contigs.RAST.CDS.1639 | -
Hydrolysis of Glycyl-L-methionine | Glycyl-L-methionine + H2O <-> Glycine + L-methionine | cytosol | 3.4.11.23 | ERR2230064.contigs.RAST.CDS.671 or ERR2230064.contigs.RAST.CDS.3211 or ERR2230064.contigs.RAST.CDS.1639 | -
Hydrolysis of Glycyl-L-asparagine | Glycyl-L-asparagine + H2O <-> L-asparagine + Glycine | cytosol | 3.4.11.23 | ERR2230064.contigs.RAST.CDS.671 or ERR2230064.contigs.RAST.CDS.3211 or ERR2230064.contigs.RAST.CDS.1639 | -
Hydrolysis of Glycyl-L-aspartate | Glycyl-L-aspartate + H2O <-> L-aspartate + Glycine | cytosol | 3.4.11.23 | ERR2230064.contigs.RAST.CDS.671 or ERR2230064.contigs.RAST.CDS.3211 or ERR2230064.contigs.RAST.CDS.1639 | -
Hydrolysis of Glycyl-L-glutamine | Glycyl-L-glutamine + H2O <-> L-glutamine + Glycine | cytosol | 3.4.11.23 | ERR2230064.contigs.RAST.CDS.671 or ERR2230064.contigs.RAST.CDS.3211 or ERR2230064.contigs.RAST.CDS.1639 | -
Hydrolysis of Glycyl-L-glutamate | Glycyl-L-glutamate + H2O <-> L-glutamate + Glycine | cytosol | 3.4.11.23 | ERR2230064.contigs.RAST.CDS.671 or ERR2230064.contigs.RAST.CDS.3211 or ERR2230064.contigs.RAST.CDS.1639 | -
Hydrolysis of Glycylleucine | Glycylleucine + H2O <-> Glycine + L-leucine | cytosol | 3.4.11.2 | ERR2230064.contigs.RAST.CDS.671 or ERR2230064.contigs.RAST.CDS.3211 or ERR2230064.contigs.RAST.CDS.1639 | -
Hydrolysis of Glycylphenylalanine | Glycylphenylalanine + H2O <-> Glycine + L-phenylalanine | cytosol | 3.4.11.2 | ERR2230064.contigs.RAST.CDS.671 or ERR2230064.contigs.RAST.CDS.3211 or ERR2230064.contigs.RAST.CDS.1639 | -
Hydrolysis of Prolylglycine | Glycylproline + H2O <-> Glycine + L-proline | cytosol | 3.4.13.18 | ERR2230064.contigs.RAST.CDS.671 or ERR2230064.contigs.RAST.CDS.3211 or ERR2230064.contigs.RAST.CDS.1639 | -
Hydrolysis of Glycyl-L-tyrosine | Glycyl-L-tyrosine + H2O <-> Glycine + L-tyrosine | cytosol | 3.4.11.23 | ERR2230064.contigs.RAST.CDS.671 or ERR2230064.contigs.RAST.CDS.3211 or ERR2230064.contigs.RAST.CDS.1639 | -
Gly-Cys aminopeptidase | Gly-Cys + H2O -> L-cysteine + Glycine | cytosol | - | ERR2230064.contigs.RAST.CDS.671 or ERR2230064.contigs.RAST.CDS.3211 or ERR2230064.contigs.RAST.CDS.1639 | -

Subsystem: Peptide metabolism